NT5075 (franciscozorrilla/melanie_screen_GEMs): Transport, Inner Membrane
Organism: an organism or community that the file does not name
95 reactions and 47 genes.
The model file names no subsystems; reactions are grouped by the subsystem or pathway that their identifiers have in BiGG, VMH, KEGG or MetaCyc, so a group may be only a fragment of its pathway.

- 1,2-Diacyl-sn-glycerol (didodecanoyl, n-C12:0) [periplasm] → 1,2-Diacyl-sn-glycerol (didodecanoyl, n-C12:0) [cytosol]. 1,2 diacylglycerol transport via flipping (periplasm to cytoplasm, n-C12:0), no gene assigned.
- 1,2-Diacyl-sn-glycerol (ditetradecanoyl, n-C14:0) [periplasm] → 1,2-Diacyl-sn-glycerol (ditetradecanoyl, n-C14:0) [cytosol]. 1,2 diacylglycerol transport via flipping (periplasm to cytoplasm, n-C14:0), no gene assigned.
- 2-Acyl-sn-glycero-3-phosphoethanolamine (n-C12:0) [periplasm] → 2-Acyl-sn-glycero-3-phosphoethanolamine (n-C12:0) [cytosol]. 2-Acyl-sn-glycero-3-phosphoethanolamine (n-C12:0) transporter via facilitated diffusion (periplasm), no gene assigned.
- 2-Acyl-sn-glycero-3-phosphoethanolamine (n-C14:0) [periplasm] → 2-Acyl-sn-glycero-3-phosphoethanolamine (n-C14:0) [cytosol]. 2-Acyl-sn-glycero-3-phosphoethanolamine (n-C14:0) transporter via facilitated diffusion (periplasm), no gene assigned.
- 2-Acyl-sn-glycero-3-phosphoethanolamine (n-C14:1) [periplasm] → 2-Acyl-sn-glycero-3-phosphoethanolamine (n-C14:1) [cytosol]. 2-Acyl-sn-glycero-3-phosphoethanolamine (n-C14:1) transporter via facilitated diffusion (periplasm), no gene assigned.
- 2-Acyl-sn-glycero-3-phosphoethanolamine (n-C16:0) [periplasm] → 2-Acyl-sn-glycero-3-phosphoethanolamine (n-C16:0) [cytosol]. 2-Acyl-sn-glycero-3-phosphoethanolamine (n-C16:0) transporter via facilitated diffusion (periplasm), no gene assigned.
- 2-Acyl-sn-glycero-3-phosphoethanolamine (n-C18:0) [periplasm] → 2-Acyl-sn-glycero-3-phosphoethanolamine (n-C18:0) [cytosol]. 2-Acyl-sn-glycero-3-phosphoethanolamine (n-C18:0) transporter via facilitated diffusion (periplasm), no gene assigned.
- 2-Acyl-sn-glycero-3-phosphoethanolamine (n-C18:1) [periplasm] → 2-Acyl-sn-glycero-3-phosphoethanolamine (n-C18:1) [cytosol]. 2-Acyl-sn-glycero-3-phosphoethanolamine (n-C18:1) transporter via facilitated diffusion (periplasm), no gene assigned.
- 2-Acyl-sn-glycero-3-phosphoglycerol (n-C18:1) [periplasm] → 2-Acyl-sn-glycero-3-phosphoglycerol (n-C18:1) [cytosol]. 2-Acyl-sn-glycero-3-phosphoglycerol (n-C18:1) transporter via facilitated diffusion (periplasm), no gene assigned.
- H+ [periplasm] + 4-Hydroxyphenylacetate [periplasm] → H+ [cytosol] + 4-Hydroxyphenylacetate [cytosol]. 4 hydroxyphenylacetate transport in via proton symport periplasm, encoded by NC_012778_1_1645.
- Phosphoenolpyruvate [cytosol] + N-Acetyl-D-glucosamine [periplasm] → N-Acetyl-D-glucosamine 6-phosphate [cytosol] + Pyruvate [cytosol]. N-Acetyl-D-glucosamine transport via PEP:Pyr PTS  (periplasm), encoded by NC_012780_1_467 or (NC_012778_1_1197 and NC_012780_1_467) or (NC_012780_1_466 and NC_012780_1_467) or (NC_012780_1_467 and NC_012780_1_70).
- Adenine [periplasm] + H+ [periplasm] ⇌ Adenine [cytosol] + H+ [cytosol]. Adenine transport via proton symport (reversible) (periplasm), encoded by NC_012778_1_1209.
- ATP [cytosol] + H2O [cytosol] + D-Alanyl-D-alanine [periplasm] → ADP [cytosol] + D-Alanyl-D-alanine [cytosol] + H+ [cytosol] + Phosphate [cytosol]. D-alanyl-D-alanine (DalaDala) transport via ABC system (periplasm), no gene assigned.
- ATP [cytosol] + H2O [cytosol] + L-Arginine [periplasm] → ADP [cytosol] + L-Arginine [cytosol] + H+ [cytosol] + Phosphate [cytosol]. L-arginine transport via ABC system (periplasm) (EC 3.6.3.21), encoded by NC_012778_1_1316 or NC_012778_1_1425 or NC_012778_1_1699 or NC_012778_1_572 or NC_012780_1_375 or (NC_012778_1_1699 and NC_012780_1_397).
- ATP [cytosol] + H2O [cytosol] + L-Aspartate [periplasm] → ADP [cytosol] + L-Aspartate [cytosol] + H+ [cytosol] + Phosphate [cytosol]. L-aspartate transport via ABC system (periplasm) (EC 3.6.3.21), encoded by NC_012778_1_572 or NC_012780_1_375.
- ATP [cytosol] + H2O [cytosol] + Cys-Gly [periplasm] → ADP [cytosol] + Cys-Gly [cytosol] + H+ [cytosol] + Phosphate [cytosol]. L-Cysteinylglycine (Cys-Gly) transport via ABC system (periplasm), no gene assigned.
- ATP [cytosol] + H2O [cytosol] + Choline [periplasm] → ADP [cytosol] + Choline [cytosol] + H+ [cytosol] + Phosphate [cytosol]. Choline transport via ABC system (periplasm), encoded by NC_012778_1_1589 or NC_012780_1_154.
- CO2 [periplasm] ⇌ CO2 [cytosol]. CO2 transporter via diffusion (periplasm), spontaneous (no gene).
- ATP [cytosol] + H2O [cytosol] + D-Carnitine [periplasm] → ADP [cytosol] + D-Carnitine [cytosol] + H+ [cytosol] + Phosphate [cytosol]. D-carnitine transport via ABC system (periplasm), encoded by NC_012778_1_604 or NC_012780_1_378.
- D-Carnitine [periplasm] + H+ [periplasm] ⇌ D-Carnitine [cytosol] + H+ [cytosol]. D-carnitine outward transport (H+ antiport), no gene assigned.
- ATP [cytosol] + H2O [cytosol] + Cu2+ [periplasm] → ADP [cytosol] + Cu2+ [cytosol] + H+ [cytosol] + Phosphate [cytosol]. Copper transport via ABC system (periplasm) (EC 3.6.3.4), encoded by NC_012780_1_265.
- H+ [periplasm] + D Arabinose [cytosol] → H+ [cytosol] + D Arabinose [periplasm]. D-arabinose transport via proton antiport (periplasm), encoded by NC_012778_1_837.
- Ethanol [periplasm] ⇌ Ethanol [cytosol]. Ethanol reversible transport via diffusion (periplasm), spontaneous (no gene).
- GTP [cytosol] + H2O [cytosol] + Fe2+ [periplasm] → Fe2+ [cytosol] + GDP [cytosol] + H+ [cytosol] + Phosphate [cytosol]. Iron (II) transport via ABC system (GTP) (periplasm), encoded by NC_012778_1_1277.
- GTP [cytosol] + H2O [cytosol] + Fe3+ [periplasm] → Fe3+ [cytosol] + GDP [cytosol] + H+ [cytosol] + Phosphate [cytosol]. Iron (III) transport via ABC system (GTP) (periplasm), encoded by NC_012778_1_1277.
- Phosphoenolpyruvate [cytosol] + D-Fructose [periplasm] → D-Fructose 6-phosphate [cytosol] + Pyruvate [cytosol]. Fructose transport via PEP:Pyr PTS (f6p generating) (periplasm), encoded by NC_012780_1_467 or (NC_012778_1_1197 and NC_012780_1_467) or (NC_012780_1_466 and NC_012780_1_467).
- Phosphoenolpyruvate [cytosol] + D-Fructose [periplasm] → D-Fructose 1-phosphate [cytosol] + Pyruvate [cytosol]. D-fructose transport via PEP:Pyr PTS (periplasm), encoded by NC_012780_1_467 or (NC_012778_1_1197 and NC_012780_1_467) or (NC_012780_1_466 and NC_012780_1_467).
- ATP [cytosol] + H2O [cytosol] + D-Galactose [periplasm] → ADP [cytosol] + D-Galactose [cytosol] + H+ [cytosol] + Phosphate [cytosol]. D-galactose transport via ABC system (periplasm) (EC 3.6.3.17), encoded by NC_012780_1_375.
- D-Galacturonate [periplasm] + H+ [periplasm] ⇌ D-Galacturonate [cytosol] + H+ [cytosol]. D-galacturonate transport via proton symport, reversible (periplasm), no gene assigned.
- D-Gluconate [periplasm] + H+ [periplasm] ⇌ D-Gluconate [cytosol] + H+ [cytosol]. D-gluconate transport via proton symport, reversible (periplasm), encoded by NC_012778_1_1188 or NC_012780_1_185.
- Phosphoenolpyruvate [cytosol] + D-Glucose [periplasm] → D-Glucose 6-phosphate [cytosol] + Pyruvate [cytosol]. D-glucose transport via PEP:Pyr PTS (periplasm), encoded by NC_012780_1_467 or (NC_012778_1_1197 and NC_012780_1_467) or (NC_012780_1_466 and NC_012780_1_467).
- ATP [cytosol] + H2O [cytosol] + L-Glutamate [periplasm] → ADP [cytosol] + L-Glutamate [cytosol] + H+ [cytosol] + Phosphate [cytosol]. L-glutamate transport via ABC system (periplasm) (EC 3.6.3.21), encoded by NC_012778_1_572 or NC_012780_1_375.
- L-Glutamate [periplasm] + Sodium [periplasm] → L-Glutamate [cytosol] + Sodium [cytosol]. Na+/glutamate symport (periplasm), encoded by NC_012780_1_336.
- Glycerol [cytosol] ⇌ Glycerol [periplasm]. Glycerol transport via channel (periplasm), spontaneous (no gene).
- ATP [cytosol] + Reduced glutathione [cytosol] + H2O [cytosol] → ADP [cytosol] + H+ [cytosol] + Phosphate [cytosol] + Reduced glutathione [periplasm]. Glutathione export via ABC system (cytoplasm to periplasm), encoded by NC_012780_1_217.
- H2O [periplasm] ⇌ H2O [cytosol]. H2O transport via diffusion (periplasm), spontaneous (no gene).
- H2 [periplasm] ⇌ H2 [cytosol]. Hydrogen transport diffusion (periplasm), spontaneous (no gene).
- H+ [periplasm] + Hexanoate (n-C6:0) [periplasm] ⇌ H+ [cytosol] + Hexanoate (n-C6:0) [cytosol]. Hexanoate transport via proton symport, reversible (periplasm), no gene assigned.
- ATP [cytosol] + H2O [cytosol] + L-Histidine [periplasm] → ADP [cytosol] + H+ [cytosol] + L-Histidine [cytosol] + Phosphate [cytosol]. L-histidine transport via ABC system (periplasm) (EC 3.6.3.21), encoded by NC_012778_1_1316 or NC_012778_1_1425 or NC_012778_1_572 or (NC_012778_1_1425 and NC_012780_1_397) or (NC_012778_1_1699 and NC_012780_1_397).
- H+ [periplasm] + L-Idonate [periplasm] ⇌ H+ [cytosol] + L-Idonate [cytosol]. L-idonate transport via proton symport, reversible (periplasm) (EC 3.6.3), encoded by NC_012778_1_1188.
- ATP [cytosol] + H2O [cytosol] + L-Isoleucine [periplasm] → ADP [cytosol] + H+ [cytosol] + L-Isoleucine [cytosol] + Phosphate [cytosol]. L-isoleucine transport via ABC system (periplasm), encoded by NC_012778_1_572 or NC_012780_1_154.
- ATP [cytosol] + H2O [cytosol] + L-Leucine [periplasm] → ADP [cytosol] + H+ [cytosol] + L-Leucine [cytosol] + Phosphate [cytosol]. L-leucine transport via ABC system (periplasm), encoded by NC_012778_1_572 or NC_012780_1_154.
- ATP [cytosol] + H2O [cytosol] + L-Lysine [periplasm] → ADP [cytosol] + H+ [cytosol] + L-Lysine [cytosol] + Phosphate [cytosol]. L-lysine transport via ABC system (periplasm) (EC 3.6.3.21), encoded by NC_012778_1_1315 or NC_012778_1_1316 or NC_012778_1_1425 or NC_012778_1_1699 or NC_012780_1_375 or (NC_012778_1_1699 and NC_012780_1_397).
- ATP [cytosol] + H2O [cytosol] + Maltohexaose [periplasm] → ADP [cytosol] + H+ [cytosol] + Maltohexaose [cytosol] + Phosphate [cytosol]. Maltohexaose transport via ABC system (periplasm), encoded by NC_012778_1_547 or NC_012780_1_154.
- H+ [periplasm] + Melibiose [periplasm] → H+ [cytosol] + Melibiose [cytosol]. Melibiose transport in via symport (periplasm), encoded by NC_012780_1_537.
- Methanol [periplasm] ⇌ Methanol [cytosol]. Methanol reversible transport via diffusion (periplasm), spontaneous (no gene).
- ATP [cytosol] + H2O [cytosol] + Nitrate [periplasm] → ADP [cytosol] + H+ [cytosol] + Nitrate [cytosol] + Phosphate [cytosol]. Nitrate transport via ABC system (periplasm) (EC 3.6.3.26), encoded by NC_012778_1_1241.
- ATP [cytosol] + H2O [cytosol] + Ornithine [periplasm] → ADP [cytosol] + H+ [cytosol] + Ornithine [cytosol] + Phosphate [cytosol]. Ornithine transport via ABC system (periplasm) (EC 3.6.3.21), encoded by NC_012778_1_1425 or NC_012778_1_1699 or NC_012780_1_375 or (NC_012778_1_1699 and NC_012780_1_397).
- Formate [cytosol] + Oxalate [periplasm] ⇌ Oxalate [cytosol] + Formate [periplasm]. Oxalate:Formate antiporter (periplasm), no gene assigned.
- ATP [cytosol] + H2O [cytosol] + 1,2-didodecanoyl-sn-glycerol 3-phosphate [cytosol] → ADP [cytosol] + H+ [cytosol] + Phosphate [cytosol] + 1,2-didodecanoyl-sn-glycerol 3-phosphate [periplasm]. Phosphatidate transport via ABC system (n-C12:0, periplasm), encoded by NC_012778_1_686 or NC_012780_1_324.
- ATP [cytosol] + H2O [cytosol] + 1,2-ditetradecanoyl-sn-glycerol 3-phosphate [cytosol] → ADP [cytosol] + H+ [cytosol] + Phosphate [cytosol] + 1,2-ditetradecanoyl-sn-glycerol 3-phosphate [periplasm]. Phosphatidate transport via ABC system (n-C14:0, periplasm), encoded by NC_012778_1_686 or NC_012780_1_324.
- ATP [cytosol] + H2O [cytosol] + 1,2-ditetradec-7-enoyl-sn-glycerol 3-phosphate [cytosol] → ADP [cytosol] + H+ [cytosol] + Phosphate [cytosol] + 1,2-ditetradec-7-enoyl-sn-glycerol 3-phosphate [periplasm]. Phosphatidate transport via ABC system (n-C14:1, periplasm), encoded by NC_012778_1_686 or NC_012780_1_324.
- ATP [cytosol] + H2O [cytosol] + 1,2-dihexadecanoyl-sn-glycerol 3-phosphate [cytosol] → ADP [cytosol] + H+ [cytosol] + Phosphate [cytosol] + 1,2-dihexadecanoyl-sn-glycerol 3-phosphate [periplasm]. Phosphatidate transport via ABC system (n-C16:0, periplasm), encoded by NC_012778_1_686 or NC_012780_1_324.
- ATP [cytosol] + H2O [cytosol] + 1,2-dihexadec-9-enoyl-sn-glycerol 3-phosphate [cytosol] → ADP [cytosol] + H+ [cytosol] + Phosphate [cytosol] + 1,2-dihexadec-9-enoyl-sn-glycerol 3-phosphate [periplasm]. Phosphatidate transport via ABC system (n-C16:1, periplasm), encoded by NC_012778_1_686 or NC_012780_1_324.
- ATP [cytosol] + H2O [cytosol] + 1,2-dioctadecanoyl-sn-glycerol 3-phosphate [cytosol] → ADP [cytosol] + H+ [cytosol] + Phosphate [cytosol] + 1,2-dioctadecanoyl-sn-glycerol 3-phosphate [periplasm]. Phosphatidate transport via ABC system (n-C18:0, periplasm), encoded by NC_012778_1_686 or NC_012780_1_324.
- ATP [cytosol] + H2O [cytosol] + 1,2-dioctadec-11-enoyl-sn-glycerol 3-phosphate [cytosol] → ADP [cytosol] + H+ [cytosol] + Phosphate [cytosol] + 1,2-dioctadec-11-enoyl-sn-glycerol 3-phosphate [periplasm]. Phosphatidate transport via ABC system (n-C18:1, periplasm), encoded by NC_012778_1_686 or NC_012780_1_324.
- ATP [cytosol] + H2O [cytosol] + Phosphatidylethanolamine (didodecanoyl, n-C12:0) [cytosol] → ADP [cytosol] + H+ [cytosol] + Phosphate [cytosol] + Phosphatidylethanolamine (didodecanoyl, n-C12:0) [periplasm]. Phosphatidylethanolamine transport via ABC system (n-C12:0, periplasm), encoded by NC_012778_1_686 or NC_012780_1_324 or NC_012780_1_498.
- ATP [cytosol] + H2O [cytosol] + Phosphatidylethanolamine (ditetradecanoyl, n-C14:0) [cytosol] → ADP [cytosol] + H+ [cytosol] + Phosphate [cytosol] + Phosphatidylethanolamine (ditetradecanoyl, n-C14:0) [periplasm]. Phosphatidylethanolamine transport via ABC system (n-C14:0, periplasm), encoded by NC_012778_1_686 or NC_012780_1_324.
- ATP [cytosol] + H2O [cytosol] + Phosphatidylethanolamine (ditetradec-7-enoyl, n-C14:1) [cytosol] → ADP [cytosol] + H+ [cytosol] + Phosphate [cytosol] + Phosphatidylethanolamine (ditetradec-7-enoyl, n-C14:1) [periplasm]. Phosphatidylethanolamine transport via ABC system (n-C14:1, periplasm), encoded by NC_012778_1_686 or NC_012780_1_324.
- ATP [cytosol] + H2O [cytosol] + Phosphatidylethanolamine (dihexadecanoyl, n-C16:0) [cytosol] → ADP [cytosol] + H+ [cytosol] + Phosphate [cytosol] + Phosphatidylethanolamine (dihexadecanoyl, n-C16:0) [periplasm]. Phosphatidylethanolamine transport via ABC system (n-C16:0, periplasm), encoded by NC_012778_1_686 or NC_012780_1_324 or NC_012780_1_498.
- ATP [cytosol] + H2O [cytosol] + Phosphatidylethanolamine (dioctadecanoyl, n-C18:0) [cytosol] → ADP [cytosol] + H+ [cytosol] + Phosphate [cytosol] + Phosphatidylethanolamine (dioctadecanoyl, n-C18:0) [periplasm]. Phosphatidylethanolamine transport via ABC system (n-C18:0, periplasm), encoded by NC_012778_1_686 or NC_012780_1_324 or NC_012780_1_498.
- ATP [cytosol] + H2O [cytosol] + Phosphatidylethanolamine (dioctadec-11-enoyl, n-C18:1) [cytosol] → ADP [cytosol] + H+ [cytosol] + Phosphate [cytosol] + Phosphatidylethanolamine (dioctadec-11-enoyl, n-C18:1) [periplasm]. Phosphatidylethanolamine transport via ABC system (n-C18:1, periplasm), encoded by NC_012778_1_686 or NC_012780_1_324 or NC_012780_1_498.
- ATP [cytosol] + H2O [cytosol] + Phosphatidylglycerol (didodecanoyl, n-C12:0) [cytosol] → ADP [cytosol] + H+ [cytosol] + Phosphate [cytosol] + Phosphatidylglycerol (didodecanoyl, n-C12:0) [periplasm]. Phosphatidylglycerol transport via ABC system (n-C12:0, periplasm), encoded by NC_012778_1_686 or NC_012780_1_324.
- ATP [cytosol] + H2O [cytosol] + Phosphatidylglycerol (ditetradecanoyl, n-C14:0) [cytosol] → ADP [cytosol] + H+ [cytosol] + Phosphate [cytosol] + Phosphatidylglycerol (ditetradecanoyl, n-C14:0) [periplasm]. Phosphatidylglycerol transport via ABC system (n-C14:0, periplasm), encoded by NC_012778_1_686 or NC_012780_1_324.
- ATP [cytosol] + H2O [cytosol] + Phosphatidylglycerol (ditetradec-7-enoyl, n-C14:1) [cytosol] → ADP [cytosol] + H+ [cytosol] + Phosphate [cytosol] + Phosphatidylglycerol (ditetradec-7-enoyl, n-C14:1) [periplasm]. Phosphatidylglycerol transport via ABC system (n-C14:1, periplasm), encoded by NC_012778_1_686 or NC_012780_1_324.
- ATP [cytosol] + H2O [cytosol] + Phosphatidylglycerol (dihexadecanoyl, n-C16:0) [cytosol] → ADP [cytosol] + H+ [cytosol] + Phosphate [cytosol] + Phosphatidylglycerol (dihexadecanoyl, n-C16:0) [periplasm]. Phosphatidylglycerol transport via ABC system (n-C16:0, periplasm), encoded by NC_012778_1_686 or NC_012780_1_324.
- ATP [cytosol] + H2O [cytosol] + Phosphatidylglycerol (dihexadec-9-enoyl, n-C16:1) [cytosol] → ADP [cytosol] + H+ [cytosol] + Phosphate [cytosol] + Phosphatidylglycerol (dihexadec-9-enoyl, n-C16:1) [periplasm]. Phosphatidylglycerol transport via ABC system (n-C16:1, periplasm), encoded by NC_012778_1_686 or NC_012780_1_324.
- ATP [cytosol] + H2O [cytosol] + Phosphatidylglycerol (dioctadecanoyl, n-C18:0) [cytosol] → ADP [cytosol] + H+ [cytosol] + Phosphate [cytosol] + Phosphatidylglycerol (dioctadecanoyl, n-C18:0) [periplasm]. Phosphatidylglycerol transport via ABC system (n-C18:0, periplasm), encoded by NC_012778_1_686 or NC_012780_1_324.
- ATP [cytosol] + H2O [cytosol] + Phosphatidylglycerol (dioctadec-11-enoyl, n-C18:1) [cytosol] → ADP [cytosol] + H+ [cytosol] + Phosphate [cytosol] + Phosphatidylglycerol (dioctadec-11-enoyl, n-C18:1) [periplasm]. Phosphatidylglycerol transport via ABC system (n-C18:1, periplasm), encoded by NC_012778_1_686 or NC_012780_1_324.
- ATP [cytosol] + H2O [cytosol] + Phosphatidylglycerophosphate (didodecanoyl, n-C12:0) [cytosol] → ADP [cytosol] + H+ [cytosol] + Phosphate [cytosol] + Phosphatidylglycerophosphate (didodecanoyl, n-C12:0) [periplasm]. Phosphatidylglycerophosphate transport via ABC system (n-C12:0, periplasm), encoded by NC_012778_1_686 or NC_012780_1_324 or NC_012780_1_498.
- ATP [cytosol] + H2O [cytosol] + Phosphatidylglycerophosphate (ditetradecanoyl, n-C14:0) [cytosol] → ADP [cytosol] + H+ [cytosol] + Phosphate [cytosol] + Phosphatidylglycerophosphate (ditetradecanoyl, n-C14:0) [periplasm]. Phosphatidylglycerophosphate transport via ABC system (n-C14:0, periplasm), encoded by NC_012778_1_686 or NC_012780_1_324.
- ATP [cytosol] + H2O [cytosol] + Phosphatidylglycerophosphate (ditetradec-7-enoyl, n-C14:1) [cytosol] → ADP [cytosol] + H+ [cytosol] + Phosphate [cytosol] + Phosphatidylglycerophosphate (ditetradec-7-enoyl, n-C14:1) [periplasm]. Phosphatidylglycerophosphate transport via ABC system (n-C14:1, periplasm), encoded by NC_012778_1_686 or NC_012780_1_324.
- ATP [cytosol] + H2O [cytosol] + Phosphatidylglycerophosphate (dihexadecanoyl, n-C16:0) [cytosol] → ADP [cytosol] + H+ [cytosol] + Phosphate [cytosol] + Phosphatidylglycerophosphate (dihexadecanoyl, n-C16:0) [periplasm]. Phosphatidylglycerophosphate transport via ABC system (n-C16:0, periplasm), encoded by NC_012778_1_686 or NC_012780_1_324 or NC_012780_1_498.
- ATP [cytosol] + H2O [cytosol] + Phosphatidylglycerophosphate (dihexadec-9-enoyl, n-C16:1) [cytosol] → ADP [cytosol] + H+ [cytosol] + Phosphate [cytosol] + Phosphatidylglycerophosphate (dihexadec-9-enoyl, n-C16:1) [periplasm]. Phosphatidylglycerophosphate transport via ABC system (n-C16:1, periplasm), encoded by NC_012778_1_686 or NC_012780_1_324 or NC_012780_1_498.
- ATP [cytosol] + H2O [cytosol] + Phosphatidylglycerophosphate (dioctadecanoyl, n-C18:0) [cytosol] → ADP [cytosol] + H+ [cytosol] + Phosphate [cytosol] + Phosphatidylglycerophosphate (dioctadecanoyl, n-C18:0) [periplasm]. Phosphatidylglycerophosphate transport via ABC system (n-C18:0, periplasm), encoded by NC_012778_1_686 or NC_012780_1_324 or NC_012780_1_498.
- ATP [cytosol] + H2O [cytosol] + Phosphatidylglycerophosphate (dioctadec-11-enoyl, n-C18:1) [cytosol] → ADP [cytosol] + H+ [cytosol] + Phosphate [cytosol] + Phosphatidylglycerophosphate (dioctadec-11-enoyl, n-C18:1) [periplasm]. Phosphatidylglycerophosphate transport via ABC system (n-C18:1, periplasm), encoded by NC_012778_1_686 or NC_012780_1_324 or NC_012780_1_498.
- ATP [cytosol] + H2O [cytosol] + Protoheme [cytosol] → ADP [cytosol] + H+ [cytosol] + Phosphate [cytosol] + Protoheme [periplasm]. Protoheme transport via ABC system (periplasm) (EC 3.6.3.41), encoded by NC_012778_1_1309 and NC_012778_1_699 and NC_012778_1_700.
- 3 Sodium [periplasm] + Phosphate [periplasm] → 3 Sodium [cytosol] + Phosphate [cytosol]. Phosphate transport in via three Na+ symporter (periplasm), encoded by NC_012778_1_1533.
- Sodium [periplasm] + Propionate (n-C3:0) [periplasm] → Sodium [cytosol] + Propionate (n-C3:0) [cytosol]. Na+/Propionate symporter (periplasm), encoded by NC_012778_1_1073.
- ATP [cytosol] + H2O [cytosol] + L-Proline [periplasm] → ADP [cytosol] + H+ [cytosol] + Phosphate [cytosol] + L-Proline [cytosol]. L-proline transport via ABC system (periplasm), encoded by NC_012778_1_1589 or NC_012778_1_572 or NC_012778_1_604 or NC_012780_1_378.
- H+ [periplasm] + L-Proline [periplasm] ⇌ H+ [cytosol] + L-Proline [cytosol]. L-proline reversible transport via proton symport (periplasm), no gene assigned.
- Sodium [periplasm] + L-Proline [periplasm] → Sodium [cytosol] + L-Proline [cytosol]. Na+/Proline-L symporter (periplasm), encoded by NC_012778_1_1073.
- ATP [cytosol] + H2O [cytosol] + Putrescine [periplasm] → ADP [cytosol] + H+ [cytosol] + Phosphate [cytosol] + Putrescine [cytosol]. Putrescine transport via ABC system (periplasm) (EC 3.6.3.31), encoded by NC_012780_1_511 or NC_012780_1_80 or (NC_012778_1_1069 and NC_012780_1_511) or (NC_012778_1_1428 and NC_012780_1_511) or (NC_012778_1_276 and NC_012780_1_511).
- Sodium [periplasm] + L-Serine [periplasm] → Sodium [cytosol] + L-Serine [cytosol]. L-serine via sodium symport (periplasm), encoded by NC_012778_1_325.
- ATP [cytosol] + H2O [cytosol] + Sulfite [periplasm] → ADP [cytosol] + H+ [cytosol] + Phosphate [cytosol] + Sulfite [cytosol]. Sulfite transport via ABC system (periplasm), encoded by NC_012778_1_1772 and NC_012778_1_1773 and NC_012778_1_1774 and NC_012778_1_1779.
- Sodium [periplasm] + L-Threonine [periplasm] → Sodium [cytosol] + L-Threonine [cytosol]. L-threonine  via sodium symport (periplasm), encoded by NC_012778_1_325.
- H+ [periplasm] + 4-Hydroxybenzoate [periplasm] ⇌ 4-Hydroxybenzoate [cytosol] + H+ [cytosol]. UHBZ1t LPAREN pp RPAREN, no gene assigned.
- ATP [cytosol] + H2O [cytosol] + L-Valine [periplasm] → ADP [cytosol] + H+ [cytosol] + Phosphate [cytosol] + L-Valine [cytosol]. L-valine transport via ABC system (periplasm), encoded by NC_012778_1_572 or NC_012780_1_154.
- H+ [periplasm] + L-Valine [periplasm] ⇌ H+ [cytosol] + L-Valine [cytosol]. L-valine reversible transport via proton symport (periplasm), encoded by NC_012780_1_565.
- ATP [cytosol] + H2O [cytosol] + Chromate [periplasm] → ADP [cytosol] + H+ [cytosol] + Phosphate [cytosol] + Chromate [cytosol]. Chromate transport via ABC system (periplasm), encoded by NC_012778_1_1772 and NC_012778_1_1773 and NC_012778_1_1774 and NC_012778_1_1779.
- H+ [periplasm] + Chromate [cytosol] → H+ [cytosol] + Chromate [periplasm]. Chromate transport out via proton antiport (cytoplasm to periplasm), encoded by NC_012780_1_33.
- ATP [cytosol] + L-Cysteine [cytosol] + H2O [cytosol] → ADP [cytosol] + H+ [cytosol] + Phosphate [cytosol] + L-Cysteine [periplasm]. L-cysteine export via ABC system (cytoplasm to periplasm) (EC 3.6.3.21), encoded by NC_012780_1_217.
- ATP [cytosol] + H2O [cytosol] + L-Cysteine [periplasm] → ADP [cytosol] + L-Cysteine [cytosol] + H+ [cytosol] + Phosphate [cytosol]. L-cysteine uptake via ABC system (periplasm) (EC 3.6.3.21), encoded by NC_012778_1_1315.
- ATP [cytosol] + H2O [cytosol] + Spermidine [periplasm] → ADP [cytosol] + H+ [cytosol] + Phosphate [cytosol] + Spermidine [cytosol]. Spermidine transport via ABC system (periplasm) (EC 3.6.3.31), encoded by NC_012780_1_511 or NC_012780_1_80 or (NC_012778_1_1069 and NC_012780_1_511).
- Spermidine [cytosol] + H+ [periplasm] → H+ [cytosol] + Spermidine [periplasm]. Spermidine transport out via proton antiport (periplasm), no gene assigned.